MYb174 (Mvgnu/glyclact): Exchange and demand reactions
Organism: an organism or community that the file does not name
433 reactions.

Boundary reactions, extracellular space, both ways: (S)-Propane-1,2-diol; 1,4-alpha-D-glucan; 1,5-Diaminopentane; 2',3'-Cyclic AMP; 2',3'-Cyclic CMP; 2',3'-Cyclic GMP; 2',3'-Cyclic UMP; 2,3-diaminopropionate; 2,5-diketo-D-gluconate; Meso-2,6-Diaminoheptanedioate; 2-Aminoethylphosphonate; 2-Dehydro-3-deoxy-D-gluconate; 2-Dehydro-D-gluconate; 2 Hydroxymethyl phenol; N 2 methyl 3 5 dinitrophenyl 4 methyl 3 5 dinitroaniline; 2-Oxobutanoate; D-Glycerate 2-phosphate; 2-Phosphoglycolate; 3,4-Dihydroxybenzoate; 3,4-Dihydroxyphenylacetaldehyde; N N bis 3 5 dinitrotolyl amine; 3 AMP; 3 CMP; Guanosine 3 phosphate; 3-hydroxycinnamic acid; 3 Hydroxyphenylacetic acid C8H8O3; 3-(3-hydroxy-phenyl)propionate; 3-Methylbutanoic acid; 3-Phospho-D-glycerate; 3 UMP; 4-Aminobutanoate; 4-Hydroxy-benzyl alcohol; 4-Hydroxybenzaldehyde; 4-Hydroxybenzoate; 4 Hydroxyphenylacetic acid C8H8O3; 4-Hydroxyphenylacetaldehyde; 4-Hydroxyphenylacetate; 4-Hydroxy-L-threonine; 5-Dehydro-D-gluconate; 5-Methylthio-D-ribose; 6 Aminopenicillanic acid; L-alanine-D-glutamate-meso-2,6-diaminoheptanedioate-D-alanine; L-alanine-D-glutamate-meso-2,6-diaminoheptanedioate; L-alanine-D-glutamate; L-alanine-L-glutamate; L-Cysteate; 3 Hydroxy 4Z decenic acid; 4-aminobenzoate-glutamate; Acetate; Acetoacetate; Acetaldehyde; N-Acetyl-D-galactosamine 1-phosphate; N-Acetyl-D-galactosamine; N-Acetyl-D-glucosamine 1-phosphate; N-Acetyl-D-glucosamine; N-Acetyl-D-mannosamine; N-Acetylmuramate; N-Acetylneuraminate; Cis-Aconitate; O-Acetyl-L-serine; R Acetoin; Acetamide; Adenine; Adenosine; Agmatine; 2-Oxoglutarate; Beta-Alanine; Ala L asp L; Ala L glu L; Ala-L-Thr-L; D-Alanine; L-Alanine; Ala-Gln; Ala-His; Ala-Leu; D-Alanyl-D-alanine; L-alanylglycine; L alaninylhistidine; L alaninylleucine; L alaninylthreonine; L alaninyltryptophan; D-Allose; Allantoin; AMP; N-Acetyl-D-glucosamine(anhydrous)N-Acetylmuramic acid; Ampicillin; D Arabinose; L-Arabinose; Arbutin; L-Arginine; L-Ascorbate; L-Asparagine; Arsenite; Arsenate; L-Aspartate; R R 2 3 Butanediol; Biotin; Butanol; Butyrate (n-C4:0); Butanesulfonate; Benzoate; Benzaldehyde; Benzyl alcohol; Calcium; Cadmium; Cellobiose; Cys Gly; Choline; Choline sulfate; N,N'-diacetylchitobiose; Citrate; Chloride; Chloramphenicol; Carboxymycobactin T (R=8 carbon, final carbon is carboxyl group); CMP; CO2; Co2+; Creatine cytosol; L-Carnitine; Chromate; Cytosine; Copper; Cu+; Hydrogen cyanide; D-Cysteine; L-Cysteine; Cytidine; Deoxyadenosine; DAMP; Decanoate (n-C10:0); DCMP; Deoxycytidine; Dodecanoate (n-C12:0); DGMP; Deoxyguanosine; Dihydroxyacetone; DIMP C10H12N4O7P; Deoxyinosine; Dimethyl sulfide; Dimethyl sulfoxide; Dopamine; Doxorubicin; Deoxyribose; DTMP; DUMP; Deoxyuridine; 1-deoxy-D-xylulose; Enterochelin; Ethanolamine; Ethanesulfonate.
Boundary reactions, extracellular space, both ways: Ethanesulfonate; Ethanol; D-Fructose 6-phosphate; Flavin adenine dinucleotide oxidized; Formaldehyde; Iron(III) chelated carboxymycobactin T (R=8 carbon, final carbon is carboxyl group); Fe2+; Iron (Fe3+); Fe(III)dicitrate; 2-3-dihydroxybenzoylserine trimer-Fe-III; Ferric 2,3-dihydroxybenzoylserine; Ferrypyoverdine P putida KT2440 specific; Fe-enterobactin; Generic ferrioxamine-Fe-III; Ferroxamine minus Fe(3); FMN C17H19N4O9P; Folate; Formate; D-Fructose; Fructoselysine; D-Fructuronate; L-Fucose; Fumarate; Fusidic acid; D-Glucose 1-phosphate; Sn-Glycero-3-phosphocholine; Sn-Glycero-3-phosphoethanolamine; Glycerophosphoglycerol; Sn-Glycero-3-phospho-1-inositol; Glycerophosphoserine; D-Glucose 6-phosphate; Alpha-D-Galactose 1-phosphate; Beta D-Galactose; D-Galactose; D Galactosamine C6H13NO5; D-Galactarate; D-Galactonate; L-Galactonate; Galactitol; D-Galacturonate; D-Glucosamine 6-phosphate; D-Glucosamine; Gamma-butyrobetaine; GDP; D-Glucose; Alpha D-glucose; D Gluconate; D-Gluconate; D-Glucarate; D-Glucuronate 1-phosphate; D-Glucuronate; L-Glutamine; L-Glutamate; Gly asn L; Gly asp L; Gly-Cys; Glycine; Gly-Gln; Gly glu L; Gly-Leu; Gly-Met; Gly-Phe; Gly pro L C7H12N2O3; Gly-Tyr; D-Glyceraldehyde; Glycine betaine; Glycerol 2-phosphate; Glycerol 3-phosphate; (R)-Glycerate; Glycerol; Glycolate; L glycinylglutamine; L glycinylglutamate; Glycylglycine; L Glycinylmethionine; Glycylphenylalanine; L glycinylserine; GMP; Guanosine; Reduced glutathione; GTP; Guanine; L-gulonate; Hydrogen; Hydrogen peroxide; H2O; Hydrogen sulfide; H+; Hydroxylamine; Bicarbonate; Hexadecanoate (n-C16:0); Hexadecenoate (n-C16:1); Mercury charged 2; L-Histidine; L histidinylglycine; L histidinylhistidine; L-Homoserine; Hydroquinone; Hexanoate (n-C6:0); Hypoxanthine; Isobutyrate; Isobutanol; Isocitrate; Indole 3 acetaldehyde; L-Idonate; L-Isoleucine; IMP; Indole; Myo-Inositol; Inosine; Isethionic acid; Potassium; D-Lactate; L-Lactate; Lactose; L-Leucine; Leucylleucine; Lipoate; D-Lysine; L-Lysine; L-Lyxose; M-Xylene; Alpha Methyl D glucoside; D-Malate; L-Malate; Maltose; Maltoheptaose; Maltohexaose; Maltopentaose; Maltotriose; Maltotetraose; D-Mannose 6-phosphate; D-Mannose; 2(alpha-D-Mannosyl)-D-glycerate; Beta Methylglucoside; Melibiose; Methanol; Met L ala L C8H16N2O3S; D-Methionine; L-Methionine; 1-O-methyl-Beta-D-glucuronate; L methionine R oxide; L Methionine S oxide; L-methionine-R-sulfoxide; L-Methionine Sulfoxide; Magnesium; S-Methyl-L-methionine; Manganese; D-Mannitol 1-phosphate; D-Mannitol.
Boundary reactions, extracellular space, both ways: Molybdate; Methanesulfonate; (2R,4S)-2-methyl-2,3,3,4-tetrahydroxytetrahydrofuran; Nitrogen; Nitrous oxide; Sodium; Nicotinate; Ammonium; Nickel; NMN; Nitrite; Nitrate; Nitric oxide; Novobiocin; O2; Superoxide anion; Oxaloacetate; Octadecanoate (n-C18:0); Octadecenoate (n-C18:1); Octanoate (n-C8:0); Ornithine; Orotate; Oxalate; P-methyltoluene; Phenylacetic acid; Phenylacetaldehyde; Phenethylamine; Penicillin G C16H18N2O4S; Phosphoenolpyruvate; L-Phenylalanine; Protoheme; Phosphate; Pimelate; (R)-Pantothenate; Propionate (n-C3:0); Propanoyl phosphate; Phosphonate; 1-Propanol; Phenylpropanoate; Phosphonate; L-Proline; L-Prolinylglycine; Proline-histidine-glutamine tripeptide; O-Phospho-L-serine; Pseudouridine; Pentanoate; Putrescine; Pyridoxamine; Pyridoxal; Pyridoxine; Pyoverdine P putida specific; Pyruvate; Quinate; Alpha-D-Ribose 5-phosphate; Raffinose; D-Ribose; L-Rhamnose; N Ribosylnicotinamide; Sulfur; Salmochelin-S4; Salmochelin-S4-Fe-III; Salmochelin-SX; Salicin; D-Sorbitol; Selenate; D-Serine; L-Serine; Serine-glutamine-glycine tripeptide; Siroheme; Shikimate; Selenite; Sulfite; Sulfate; Spermidine; Staphyloferrin B; Succinate; Sucrose; Sulfoacetate; D-Tagatose; D-tartrate; L-tartrate; Taurine; Thiocyanate; Tetrathionate; Thiamin; L-Threonine; L-Threonine O-3-phosphate; Thymine; Thymidine; Trimethylamine; Trimethylamine N-oxide; 2 4 6 Trinitrotoluene; Toluene; Trehalose; L-Tryptophan; Thiosulfate; Tetradecanoate (n-C14:0); Tetradecenoate (n-C14:1); Tetracycline; Tyramine; L-Tyrosine; Phosphotyrosine; UDP-N-acetyl-D-glucosamine; UDP-N-acetyl-D-galactosamine; UDPglucose; UDPgalactose; UDP-D-glucuronate; UMP; Uracil; Urate; Urea; Uridine; Vaccenic acid; L-Valine; Vanillin; Vanillate; Xanthine; Xanthosine 5'-phosphate; Xanthosine; D-Xylose; Xylan (4 backbone units, 1 glcur side chain); Xylobiose; L-Xylulose; Zinc.
Boundary reactions, cytosol, leaves the system: 2-Octaprenyl-6-hydroxyphenol; P-Cresol; 5'-deoxyribose; Aminoacetaldehyde; S-Adenosyl-4-methylthio-2-oxobutanoate; Heme O C49H56FeN4O5; Lipoate (protein bound); Molybdate; Siroheme.